Chloroalkane and chloroalkene degradation in an organism or community that the file does not name
Subsystem of model_Cauris2020 (icakin/Candidas), a genome-scale metabolic model of an organism or community that the file does not name. It holds 6 reactions and 6 genes.

1. cis-3-Chloro-2-propene-1-ol + NAD+ <=> cis-3-Chloroallyl aldehyde + NADH + H+ (R05234__cyto), EC 1.1.1.1
   C06612_cis-3-Chloro-2-propene-1-ol + C00003_NAD+ <-> C00004_NADH + C00080_H+ + C16348_cis-3-Chloroallyl aldehyde  (cytoplasmic)
   Genes: XP_025334651.1 or XP_025334696.1 or XP_025338626.1 or XP_025339406.1
   KEGG R05234

2. Chloroacetaldehyde + NAD+ + H2O <=> Chloroacetic acid + NADH + H+ (R05286__cyto), EC 1.2.1.3
   C00003_NAD+ + C06754_Chloroacetaldehyde + C00001 <-> C06755_Chloroacetic acid + C00004_NADH + C00080_H+  (cytoplasmic)
   Genes: XP_025336016.1 or XP_025338982.1
   KEGG R05286

3. trans-3-Chloro-2-propene-1-ol + NAD+ <=> trans-3-Chloroallyl aldehyde + NADH + H+ (R05233__cyto), EC 1.1.1.1
   C06611_trans-3-Chloro-2-propene-1-ol + C00003_NAD+ <-> C00004_NADH + C00080_H+ + C06613_trans-3-Chloroallyl aldehyde  (cytoplasmic)
   Genes: XP_025334651.1 or XP_025334696.1 or XP_025338626.1 or XP_025339406.1
   KEGG R05233

4. cis-3-Chloroallyl aldehyde + H2O <=> cis-3-Chloroacrylic acid + 2 H+ (R05238__cyto), EC 1.2.1.3
   C16348_cis-3-Chloroallyl aldehyde + C00001 <-> 2 C00080_H+ + C06615_cis-3-Chloroacrylic acid  (cytoplasmic)
   Genes: XP_025336016.1 or XP_025338982.1
   KEGG R05238

5. trans-3-Chloroallyl aldehyde + H2O <=> trans-3-Chloroacrylic acid + 2 H+ (R05237__cyto), EC 2.3.1.16
   C06613_trans-3-Chloroallyl aldehyde + C00001 <-> C06614_trans-3-Chloroacrylic acid + 2 C00080_H+  (cytoplasmic)
   Genes: XP_025336016.1 or XP_025338982.1
   KEGG R05237

6. Ethylene oxide + H2O <=> Ethylene glycol (R05842__cyto), EC 3.3.2.10
   C06548_Ethylene oxide + C00001 <-> C01380_Ethylene glycol  (cytoplasmic)
   KEGG R05842

Genes: XP_025334651.1, XP_025334696.1, XP_025338626.1, XP_025339406.1, XP_025336016.1, XP_025338982.1